Protein export - Salmonella enterica subsp. enterica serovar Typhimurium DT2
KEGG pathway senr03060
Organism: Salmonella enterica subsp. enterica serovar Typhimurium DT2 (Prokaryotes > Bacteria > Enterobacteria > Salmonella)
The steps and any description are KEGG's general ones. This genome's genes are matched to them by orthology.
Class: Genetic Information Processing > Folding, sorting and degradation

[Genes]
- prlA (STMDT2_33071): preprotein translocase subunit [K03076]
- secE (STMDT2_40001): preprotein translocase SecE subunit [K03073]
- secG (STMDT2_31841): protein-export membrane protein [K03075]
- secD (STMDT2_04031): protein-export membrane protein SecD [K03072]
- secF (STMDT2_04041): protein-export membrane protein SecF [K03074]
- yajC (STMDT2_04021): putative membrane protein [K03210]
- yidC (STMDT2_37221): putative membrane protein [K03217]
- secA (STMDT2_01381): preprotein translocase SecA subunit [K03070; EC 7.4.2.8]
- secB (STMDT2_35861): protein-export protein SecB [K03071]
- yacA (STMDT2_01371): conserved hypothetical protein [K13301]
- ffh (STMDT2_26251): signal recognition particle protein [K03106; EC 3.6.5.4]
- ftsY (STMDT2_34561): cell division protein [K03110]
- tatA (STMDT2_38411): sec-independent protein translocase protein [K03116]
- tatB (STMDT2_38421): sec-independent protein translocase protein [K03117]
- tatC (STMDT2_38431): sec-independent protein translocase protein [K03118]
- tatE (STMDT2_06231): sec-independent protein translocase protein TatE [K03425]
- lepB (STMDT2_25431): signal peptidase I [K03100; EC 3.4.21.89]
- lspA (STMDT2_00481): lipoprotein signal peptidase [K03101; EC 3.4.23.36]
